O-Antigen repeat unit biosynthesis - Arthrobacter sp. ZXY-2
KEGG pathway arx00542
Organism: Arthrobacter sp. ZXY-2 (Prokaryotes > Bacteria > Actinomycetota > Arthrobacter)
Derived from the reference map by orthology, which does not show that the pathway is active here.
Class: Metabolism > Glycan biosynthesis and metabolism

Genes
- wecA (ARZXY2_1087): glycosyl transferase [K02851; EC 2.7.8.33, 2.7.8.35]
